putrescine biosynthesis II in an organism or community that the file does not name
Subsystem of GCA_025147325.1 (dienerlab/2026_strain_course), a genome-scale metabolic model of an organism or community that the file does not name. It holds 3 reactions and 3 genes.

reaction | equation | compartment | EC | gene rule | PMID
L-arginine carboxy-lyase (agmatine-forming) | H+ + L-Arginine -> CO2 + Agmatine | cytosol | 4.1.1.19 | CP102262_1_794 | -
Agmatine iminohydrolase | H2O + Agmatine -> NH3 + N-Carbamoylputrescine | cytosol | 3.5.3.12 | CP102262_1_2293 | -
N-Carbamoylputrescine amidohydrolase | 2 H+ + H2O + N-Carbamoylputrescine -> CO2 + NH3 + Putrescine | cytosol | 3.5.1.53 | CP102262_1_2293 or CP102262_1_2294 | -

Genes: CP102262_1_794, CP102262_1_2293, CP102262_1_2294